One subsystem of L_lactis_NZ9000 (DriesClose/Validation-PaRMMoSaHN), a genome-scale metabolic model of an organism or community that the file does not name: 47 reactions and 1 gene.

1. Butanoate:CoA ligase (AMP-forming), EC 6.2.1.2, 6.2.1.3
   ATP + CoA + Butyrate → PPi + H+ + AMP + Butyryl-CoA  (cytosol)
   Genes: KDHFCO_09475

2. FACOAL140(ISO), EC 6.2.1.2, 6.2.1.3
   ATP + CoA + fa1 → PPi + AMP + fa1coa  (cytosol)
   Genes: KDHFCO_09475

3. FACOAL150(anteiso), EC 6.2.1.2, 6.2.1.3
   ATP + CoA + fa4 → PPi + AMP + fa4coa  (cytosol)
   Genes: KDHFCO_09475

4. FACOAL150(ISO), EC 6.2.1.2, 6.2.1.3
   ATP + CoA + fa3 → PPi + AMP + fa3coa  (cytosol)
   Genes: KDHFCO_09475

5. FACOAL160(ISO), EC 6.2.1.2, 6.2.1.3
   ATP + CoA + fa6 → PPi + AMP + fa6coa  (cytosol)
   Genes: KDHFCO_09475

6. FACOAL170(anteiso), EC 6.2.1.2, 6.2.1.3
   ATP + CoA + fa12 → PPi + AMP + fa12coa  (cytosol)
   Genes: KDHFCO_09475

7. FACOAL170(ISO), EC 6.2.1.2, 6.2.1.3
   ATP + CoA + fa11 → PPi + AMP + fa11coa  (cytosol)
   Genes: KDHFCO_09475

8. fatty-acid-CoA ligase (decanoate transport via vectoral Co-A coupling), EC 6.2.1.2, 6.2.1.3
   ATP [cytosol] + CoA [cytosol] + H+ [extracellular space] + Decanoate [extracellular space] → PPi [cytosol] + 2 H+ [cytosol] + AMP [cytosol] + Decanoyl-CoA [cytosol]
   Genes: KDHFCO_09475

9. decanoyl-CoA hydrolase, EC 3.1.2.2
   H2O + Decanoyl-CoA → H+ + CoA + Decanoate  (cytosol)

10. fatty-acid--CoA ligase (decanoate), peroxisomal, EC 6.2.1.2, 6.2.1.3
   ATP + CoA + Decanoate → PPi + H+ + AMP + Decanoyl-CoA  (cytosol)
   Genes: KDHFCO_09475

11. fatty-acid-CoA ligase (dodecanoate transport via vectoral Co-A coupling), EC 6.2.1.2, 6.2.1.3
   ATP [cytosol] + CoA [cytosol] + H+ [extracellular space] + ddca [extracellular space] → PPi [cytosol] + 2 H+ [cytosol] + AMP [cytosol] + Lauroyl-CoA [cytosol]
   Genes: KDHFCO_09475

12. lauroyl-CoA hydrolase, EC 3.1.2.2
   H2O + Lauroyl-CoA → H+ + CoA + ddca  (cytosol)

13. acyl-coenzyme A ligase, EC 6.2.1.2, 6.2.1.3
   ATP + CoA + ddca → PPi + H+ + AMP + Lauroyl-CoA  (cytosol)
   Genes: KDHFCO_09475

14. fatty-acid-CoA ligase (tetradecanoate transport via vectoral Co-A coupling), EC 6.2.1.2, 6.2.1.3
   ATP [cytosol] + CoA [cytosol] + H+ [extracellular space] + Myristic acid [extracellular space] → PPi [cytosol] + 2 H+ [cytosol] + AMP [cytosol] + Myristoyl-CoA [cytosol]
   Genes: KDHFCO_09475

15. myristoyl-CoA hydrolase, EC 3.1.2.2
   H2O + Myristoyl-CoA → H+ + CoA + Myristic acid  (cytosol)

16. acyl-coenzyme A ligase, EC 6.2.1.2, 6.2.1.3
   ATP + CoA + Myristic acid → PPi + H+ + AMP + Myristoyl-CoA  (cytosol)
   Genes: KDHFCO_09475

17. fatty-acid-CoA ligase (tetradecenoate transport via vectoral Co-A coupling), EC 6.2.1.2, 6.2.1.3
   ATP [cytosol] + CoA [cytosol] + H+ [extracellular space] + tetradecenoate [extracellular space] → PPi [cytosol] + H+ [cytosol] + AMP [cytosol] + Tetradecenoyl-CoA [cytosol]
   Genes: KDHFCO_09475

18. fatty-acid-CoA ligase (hexadecanoate transport via vectoral Co-A coupling), EC 6.2.1.2, 6.2.1.3
   ATP [cytosol] + CoA [cytosol] + H+ [extracellular space] + Palmitate [extracellular space] → PPi [cytosol] + 2 H+ [cytosol] + AMP [cytosol] + Palmitoyl-CoA [cytosol]
   Genes: KDHFCO_09475

19. Palmitoyl-CoA hydrolase, EC 3.1.2.2
   H2O + Palmitoyl-CoA → H+ + CoA + Palmitate  (cytosol)

20. Palmitate:CoA ligase (AMP-forming), EC 6.2.1.2, 6.2.1.3
   ATP + CoA + Palmitate → PPi + H+ + AMP + Palmitoyl-CoA  (cytosol)
   Genes: KDHFCO_09475

21. fatty-acid-CoA ligase (hexadecenoate transport via vectoral Co-A coupling), EC 6.2.1.2, 6.2.1.3
   ATP [cytosol] + CoA [cytosol] + H+ [extracellular space] + hexadecenoate [extracellular space] → PPi [cytosol] + H+ [cytosol] + AMP [cytosol] + Hexadecenoyl-CoA [cytosol]
   Genes: KDHFCO_09475

22. fatty-acid-CoA ligase (octadecanoate transport via vectoral Co-A coupling), EC 6.2.1.2, 6.2.1.3
   ATP [cytosol] + CoA [cytosol] + H+ [extracellular space] + ocdca [extracellular space] → PPi [cytosol] + 2 H+ [cytosol] + AMP [cytosol] + strcoa [cytosol]
   Genes: KDHFCO_09475

23. Stearoyl-CoA hydrolase, EC 3.1.2.2
   H2O + strcoa → H+ + CoA + ocdca  (cytosol)

24. acyl-coenzyme A ligase, EC 6.2.1.2, 6.2.1.3
   ATP + CoA + ocdca → PPi + H+ + AMP + strcoa  (cytosol)
   Genes: KDHFCO_09475

25. fatty-acid-CoA ligase (octadecenoate transport via vectoral Co-A coupling), EC 6.2.1.2, 6.2.1.3
   ATP [cytosol] + CoA [cytosol] + H+ [extracellular space] + octadecenoate [extracellular space] → PPi [cytosol] + H+ [cytosol] + AMP [cytosol] + Octadecenoyl-CoA [cytosol]
   Genes: KDHFCO_09475

26. fatty-acid-CoA ligase (hexanoate transport via vectoral Co-A coupling), EC 6.2.1.2, 6.2.1.3
   ATP [cytosol] + CoA [cytosol] + H+ [extracellular space] + Hexanoate [extracellular space] → PPi [cytosol] + 2 H+ [cytosol] + AMP [cytosol] + Hexanoyl-CoA [cytosol]
   Genes: KDHFCO_09475

27. fatty-acid-CoA ligase (octanoate transport via vectoral Co-A coupling), EC 6.2.1.2, 6.2.1.3
   ATP [cytosol] + CoA [cytosol] + H+ [extracellular space] + octanoate [extracellular space] → PPi [cytosol] + 2 H+ [cytosol] + AMP [cytosol] + Octanoyl-CoA [cytosol]
   Genes: KDHFCO_09475

28. octanoyl-CoA ligase, EC 6.2.1.2, 6.2.1.3
   ATP + CoA + octanoate → PPi + H+ + AMP + Octanoyl-CoA  (cytosol)
   Genes: KDHFCO_09475

29. fatty-acid--CoA ligase (octadecynoate), EC 6.2.1.2, 6.2.1.3
   ATP + CoA + octadecynoate → PPi + AMP + Octadecynoyl-CoA  (cytosol)
   Genes: KDHFCO_09475

30. fatty-acid--CoA ligase (Iso-C16:1), EC 6.2.1.2, 6.2.1.3
   ATP + CoA + Fatty acid (Iso-C16:1) ⇌ PPi + H+ + AMP + Iso-C16:1 CoA  (cytosol)
   Genes: KDHFCO_09475

31. fatty-acid--CoA ligase (anteiso-C17:1), EC 6.2.1.2, 6.2.1.3
   ATP + CoA + Fatty acid (Anteiso-C17:1) ⇌ PPi + H+ + AMP + Anteiso-C17:1 CoA  (cytosol)
   Genes: KDHFCO_09475

32. fatty-acid--CoA ligase (Iso-C17:1), EC 6.2.1.2, 6.2.1.3
   ATP + CoA + Fatty acid (Iso-C17:1) ⇌ PPi + H+ + AMP + Iso-C17:1 CoA  (cytosol)
   Genes: KDHFCO_09475

33. fatty-acid--CoA ligase (Iso-C14:0), EC 6.2.1.2, 6.2.1.3
   ATP + CoA + fa1 → PPi + AMP + Iso-C14:0 CoA  (cytosol)
   Genes: KDHFCO_09475

34. fatty-acid--CoA ligase (anteiso-C15:0), EC 6.2.1.2, 6.2.1.3
   ATP + CoA + fa4 → PPi + AMP + Anteiso-C15:0 CoA  (cytosol)
   Genes: KDHFCO_09475

35. fatty-acid--CoA ligase (Iso-C15:0), EC 6.2.1.2, 6.2.1.3
   ATP + CoA + fa3 → PPi + AMP + Iso-C15:0 CoA  (cytosol)
   Genes: KDHFCO_09475

36. fatty-acid--CoA ligase (Iso-C16:0), EC 6.2.1.2, 6.2.1.3
   ATP + CoA + fa6 → PPi + AMP + Iso-C16:0 CoA  (cytosol)
   Genes: KDHFCO_09475

37. fatty-acid--CoA ligase (Iso-C17:0), EC 6.2.1.2, 6.2.1.3
   ATP + CoA + fa11 → PPi + AMP + Iso-C17:0 CoA  (cytosol)
   Genes: KDHFCO_09475

38. Icosanoyl-CoA hydrolase, EC 3.1.2.2
   H2O + Icosanoyl-CoA → 2 H+ + CoA + Arachidic acid  (cytosol)

39. Oleoyl-CoA hydrolase, EC 3.1.2.2
   H2O + Oleoyl-CoA → H+ + CoA + Oleate  (cytosol)

40. acyl coa transferase (c18:1(c9)), EC 6.2.1.2, 6.2.1.3
   ATP + CoA + Oleate → PPi + H+ + AMP + cis-octadec-9-enoyl-coa  (cytosol)
   Genes: KDHFCO_09475

41. Linoleoyl-CoA hydrolase, EC 3.1.2.2
   H2O + Linoleoyl-CoA → 2 H+ + CoA + Linoleate  (cytosol)

42. rxn11713, EC 3.1.2.2
   H2O + alpha-Linolenoyl-CoA → 2 H+ + CoA + Linolenate  (cytosol)

43. rxn11714, EC 3.1.2.2
   H2O + (5Z,8Z,11Z,14Z,17Z)-Icosapentaenoyl-CoA → 2 H+ + CoA + Eicosapentaenoic acid  (cytosol)

44. rxn11715, EC 3.1.2.2
   H2O + (4Z,7Z,10Z,13Z,16Z,19Z)-Docosahexaenoyl-CoA → 2 H+ + CoA + Docosahexaenoic acid  (cytosol)

45. rxn11716, EC 3.1.2.2
   H2O + gamma-Linolenoyl-CoA → 2 H+ + CoA + Gamolenic acid  (cytosol)

46. rxn11717, EC 3.1.2.2
   H2O + 8,11,14-Icosatrienoyl-CoA → 2 H+ + CoA + 8,11,14-Icosatrienoate  (cytosol)

47. rxn11718, EC 3.1.2.2
   H2O + Arachidonyl-CoA → 2 H+ + CoA + Arachidonate  (cytosol)

Subsystem: cutin biosynthesis